One subsystem of Path2Models BMID000000142376, a genome-scale metabolic model of Staphylococcus aureus (strain ECT-R 2): 7 reactions and 6 genes.
The model assigns no subsystems; reactions are grouped by the KEGG pathway of their KEGG reaction, so a group may be only a fragment of its pathway. Arrows are two-way because the pipeline did not curate directions.

1. Hydrogen selenide:NADP+ oxidoreductase, EC 1.8.1.2, 1.8.1.9
   2 H(+) + 3 H2O + 3 NADP(+) + hydrogen selenide <-> 5 H(+) + selenous acid + 3 NADPH  (intracellular)
   Genes: ECTR2_2232 or ECTR2_714
   KEGG R03596

2. Selenomethionine:tRNAMet ligase (AMP-forming), EC 6.1.1.10
   diphosphate(3-) + AMP + Sem-tRNA(Met) <-> L-selenomethionine + ATP + tRNA(Met)  (intracellular)
   Genes: ECTR2_430
   KEGG R04773

3. 5-methyltetrahydropteroyltri-L-glutamate:L-selenohomocysteine Se-methyltransferase, EC 2.1.1.13, 2.1.1.14
   5 H(+) + L-selenomethionine + tetrahydropteroyltri-L-glutamate(4-) <-> 5 H(+) + selenohomocysteine + 5-methyltetrahydropteroyltri-L-glutamate(4-)  (intracellular)
   Genes: ECTR2_317
   KEGG R09365

4. Selenocystathionine L-homocysteine-lyase (deaminating), EC 4.4.1.8
   2 H(+) + NH4(+) + pyruvate + selenohomocysteine <-> 2 H(+) + L-selenocystathionine + H2O  (intracellular)
   Genes: ECTR2_319
   KEGG R04941

5. L-selenocysteine selenide-lyase (L-alanine-forming), EC 4.4.1.16
   H(+) + L-alanine zwitterion + an oxidized electron acceptor + hydrogen selenide <-> AH2 + L-selenocysteine zwitterion  (intracellular)
   Genes: ECTR2_771
   KEGG R03599

6. Se-methyl-L-selenocysteine methaneselenol-lyase (deaminating; pyruvate-forming), EC 4.4.1.16
   H2O + Se-methyl-L-selenocysteine zwitterion <-> NH4(+) + pyruvate + methylselenol  (intracellular)
   Genes: ECTR2_771
   KEGG R09366

7. methaneselenol:NADP+ oxidoreductase, EC 1.8.1.9
   2 H2O + 2 NADP(+) + methylselenol <-> 2 H(+) + Methylselenic acid + 2 NADPH  (intracellular)
   Genes: ECTR2_2232 or ECTR2_714
   KEGG R09372

Subsystem: Selenocompound metabolism